One subsystem of Gut microbiome atlas model msp_0512, a genome-scale metabolic model of [Firmicutes] bacterium CAG:321 (metagenomic species pangenome msp_0512): 17 reactions.
The model file names no subsystems; reactions are grouped by the subsystem or pathway that their identifiers have in BiGG, VMH, KEGG or MetaCyc, so a group may be only a fragment of its pathway.

1. L-Tyrosine:tRNA(Tyr) ligase (AMP-forming), EC 6.1.1.1
   ATP + H+ + L-Tyrosine + tRNA(Tyr) -> PPi + AMP + L-Tyrosyl-tRNA(Tyr)  (cytosol)

2. L-Alanine:tRNA(Ala) ligase (AMP-forming), EC 6.1.1.7
   ATP + L-Alanine + H+ + tRNA(Ala) -> PPi + AMP + L-Alanyl-tRNA  (cytosol)

3. L-Arginine:tRNA(Arg) ligase (AMP-forming), EC 6.1.1.19
   ATP + L-Arginine + H+ + tRNA(Arg) -> PPi + AMP + L-Arginyl-tRNA  (cytosol)

4. L-Asparagine:tRNA(Asn) ligase (AMP-forming), EC 6.1.1.22
   ATP + H+ + L-Asparagine + tRNA(Asn) -> PPi + AMP + Asn-tRNA(Asn)  (cytosol)

5. L-Cysteine:tRNA(Cys) ligase (AMP-forming), EC 6.1.1.16
   ATP + H+ + L-Cysteine + tRNA(Cys) -> PPi + AMP + L-Cysteinyl-tRNA(Cys)  (cytosol)

6. Glycine:tRNA(Gly) ligase (AMP-forming), EC 6.1.1.14
   ATP + Glycine + H+ + tRNA(Gly) -> PPi + AMP + Glycyl-tRNA(Gly)  (cytosol)

7. L-Histidine:tRNA(His) ligase (AMP-forming), EC 6.1.1.21
   ATP + H+ + L-Histidine + tRNA(His) -> PPi + AMP + L-Histidyl-tRNA(His)  (cytosol)

8. L-Isoleucine:tRNA(Ile) ligase (AMP-forming), EC 6.1.1.5
   ATP + H+ + L-Isoleucine + tRNA(Ile) -> PPi + AMP + L-Isoleucyl-tRNA(Ile)  (cytosol)

9. L-Leucine:tRNA(Leu) ligase (AMP-forming), EC 6.1.1.4
   ATP + H+ + L-Leucine + tRNA(Leu) -> PPi + AMP + L-Leucyl-tRNA  (cytosol)

10. L-Methionine:tRNAMet ligase (AMP-forming), EC 6.1.1.10
   ATP + L-Methionine + H+ + tRNA(Met) -> PPi + AMP + L-Methionyl-tRNA  (cytosol)

11. L-Phenylalanine:tRNA(Ala) ligase (AMP-forming), EC 6.1.1.20
   ATP + L-Phenylalanine + H+ + tRNA(Phe) -> PPi + AMP + L-Phenylalanyl-tRNA(Phe)  (cytosol)

12. L-Proline:tRNA(Pro) ligase (AMP-forming), EC 6.1.1.15
   ATP + H+ + L-Proline + tRNA(Pro) -> PPi + AMP + L-Prolyl-tRNA(Pro)  (cytosol)

13. L-Serine:tRNA(Ser) ligase (AMP-forming), EC 6.1.1.11
   ATP + L-Serine + tRNA(Ser) -> PPi + AMP + L-Seryl-tRNA(Ser)  (cytosol)

14. L-Threonine:tRNA(Thr) ligase (AMP-forming), EC 6.1.1.3
   ATP + L-Threonine + tRNA(Thr) -> PPi + AMP + L-Threonyl-tRNA(Thr)  (cytosol)

15. L-Tryptophan -tRNA(Trp) ligase (AMP-forming), EC 6.1.1.2
   ATP + L-Tryptophan + H+ + tRNA(Trp) -> PPi + AMP + L-Tryptophanyl-tRNA(Trp)  (cytosol)

16. L-Valine:tRNAVal ligase (AMP-forming), EC 6.1.1.9
   ATP + H+ + L-Valine + tRNA(Val) -> PPi + AMP + L-Valyl-tRNA(Val)  (cytosol)

17. L-Aspartate:tRNA(Asp) ligase (AMP-forming), EC 6.1.1.12, 6.1.1.23
   ATP + L-Aspartate + H+ + tRNA(Asp) -> PPi + AMP + L-Aspartyl-tRNA(Asp)  (cytosol)

Subsystem: Aminoacyl-tRNA biosynthesis